AGORA2 Campylobacter jejuni jejuni NCTC 11168: NAD metabolism
Organism: Campylobacter jejuni jejuni NCTC 11168
9 reactions and 6 genes.

1. NAD Kinase (NADK), EC 2.7.1.23
   ATP + NAD+ => ADP + H+ + NADP+  (cytosol)
   Genes: 192222.29.peg.628

2. NAD kinase (dTTP) (NADK2), EC 2.7.1.23
   dTTP + NAD+ => dTDP + H+ + NADP+  (cytosol)
   Genes: 192222.29.peg.628

3. nicotinamide-nucleotide amidase (NMNDA), EC 3.5.1.42
   H2O + NMN => Ammonium + Nicotinate D-ribonucleotide  (cytosol)
   Genes: 192222.29.peg.261

4. Nicotinate-Nucleotide Adenylyltransferase (NNATr), EC 2.7.7.1, 2.7.7.18
   ATP + H+ + Nicotinate D-ribonucleotide => Deamino-NAD+ + Diphosphate  (cytosol)
   Genes: 192222.6.1385_4.peg

5. NAD synthase (nh3) (NADS1), EC 6.3.1.5, 6.3.5.1
   ATP + Deamino-NAD+ + Ammonium => AMP + H+ + NAD+ + Diphosphate  (cytosol)
   Genes: 192222.6.798.peg

6. Nicotinate-nucleotide dimethylbenzimidazole phosphoribosyltransferase (NNDMBRT), EC 2.4.2.21
   5,6-Dimethylbenzimidazole + Nicotinate D-ribonucleotide => N1-(5-Phospho-alpha-D-ribosyl)-5,6-dimethylbenzimidazole + H+ + Nicotinate  (cytosol)

7. NAPRTase (NAPRT), EC 2.4.2.11
   H+ + Nicotinate + 5-Phospho-alpha-D-ribose 1-diphosphate => Nicotinate D-ribonucleotide + Diphosphate  (cytosol)
   Genes: 192222.29.peg.221

8. Nicotinate D-Ribonucleotide:Pyrophosphate Phosphoribosyltransferase (r0391), EC 2.4.2.11
   Nicotinate D-ribonucleotide + Diphosphate <=> H+ + Nicotinate + 5-Phospho-alpha-D-ribose 1-diphosphate  (cytosol)

9. nicotinamidase (NNAM), EC 3.5.1.19
   H2O + Nicotinamide => Nicotinate + Ammonium  (cytosol)
   Genes: 192222.29.peg.114